AGORA2 Streptococcus agalactiae BSU167: Terpenoid backbone biosynthesis
Organism: Streptococcus agalactiae BSU167
8 reactions and 6 genes.

- 2-trans,6-trans,10-trans-geranylgeranyl diphosphate(3-) + Isopentenyl diphosphate → all-trans-Pentaprenyl diphosphate + Diphosphate in the cytosol. geranylgeranyltranstransferase (EC 2.5.1.81), encoded by SAG0110_RS116940. MetaNetX MNXR71442.
- Isopentenyl diphosphate + all-trans-Pentaprenyl diphosphate → all-trans-Hexaprenyl diphosphate + Diphosphate in the cytosol. trans-pentaprenyltranstransferase (EC 2.5.1.90), encoded by SAG0110_RS116940. MetaNetX MNXR74519.
- all-trans-Hexaprenyl diphosphate + Isopentenyl diphosphate → all-trans-Heptaprenyl diphosphate + Diphosphate in the cytosol. trans-hexaprenyltranstransferase (EC 2.5.1.30), encoded by unknown gene and SAG0110_RS116940. MetaNetX MNXR69238.
- all-trans-Heptaprenyl diphosphate + Isopentenyl diphosphate → all-trans-Octaprenyl diphosphate + Diphosphate in the cytosol. all-trans-Heptaprenyltransferase (EC 2.5.1.90), no gene assigned. MetaNetX MNXR74518.
- Dimethylallyl diphosphate + Leachianone G ⇌ Diphosphate + Sophoraflavanone G in the cytosol. dimethylallyl-diphosphate:leachianone-G 2-dimethylallyltransferase, encoded by SAG0110_RS113960.
- 2-C-methyl-D-erythritol 4-phosphate + CTP + proton → 4-(cytidine 5-diphospho)-2-C-methyl-D-erythritol + Diphosphate in the cytosol. 2-C-methyl-D-erythritol 4-phosphate cytidylyltransferase (EC 2.7.7.60), encoded by SAG0110_RS116205 or WP_001865311.1. MetaNetX MNXR69431.
- 4-(cytidine 5-diphospho)-2-C-methyl-D-erythritol + ATP → 2-phospho-4-(cytidine 5-diphospho)-2-C-methyl-D-erythritol + ADP + proton in the cytosol. 4-(cytidine 5-diphospho)-2-C-methyl-D-erythritol kinase (EC 2.7.1.148), encoded by SAG0110_RS120505. MetaNetX MNXR1102.
- Water + O2 + Prenyl-L-cysteine → L-cysteine + Hydrogen peroxide + Prenal in the cytosol. S-prenyl-L-cysteine:oxygen oxidoreductase, encoded by WP_000438899.1.